A KEGG organism pathway
Organism: Synechococcus sp. NB0720_010 (Prokaryotes > Bacteria > Cyanobacteriota > Synechococcus)
Genes are placed on KEGG's reference pathway by orthology. The organism may not use every step.
Only part of this genome's gene assignments is listed here.

Genes:
* xth (LY254_12020): exodeoxyribonuclease III [K01142; EC 3.1.11.2]
* ligA (LY254_09055): DNA ligase (NAD+) [K01972; EC 6.5.1.2]
* polA (LY254_11895): DNA polymerase I [K02335; EC 2.7.7.7]
* mutT (LY254_08010): A/G-specific adenine glycosylase [K03575; EC 3.2.2.31]
* LY254_06845: DNA-3-methyladenine glycosylase [K03652; EC 3.2.2.21]
* recJ (LY254_02730): single-stranded-DNA-specific exonuclease [K07462; EC 3.1.-.-]
* nth (LY254_06770): endonuclease III [K10773; EC 3.2.2.-, 4.2.99.18]
* LY254_02850: uracil-DNA glycosylase [K21929; EC 3.2.2.27]

Name of this pathway: Base excision repair - Synechococcus sp. NB0720_010
KEGG pathway syno03410
Class: Genetic Information Processing > Replication and repair

Base excision repair (BER) is the predominant DNA damage repair pathway for the processing of small base lesions, derived from oxidation and alkylation damages. BER is normally defined as DNA repair initiated by lesion-specific DNA glycosylases and completed by either of the two sub-pathways: short-patch BER where only one nucleotide is replaced and long-patch BER where 2-13 nucleotides are replaced. Each sub-pathway of BER relies on the formation of protein complexes that assemble at the site of the DNA lesion and facilitate repair in a coordinated fashion. This process of complex formation appears to provide an increase in specificity and efficiency to the BER pathway, thereby facilitating the maintenance of genome integrity by preventing the accumulation of highly toxic repair intermediates.
